One subsystem of MJR8396C (wtscott31/megasphaera-mjr8396c-gem), a genome-scale metabolic model of an organism or community that the file does not name: 8 reactions and 6 genes.

- ATP + L-Aspartate ⇌ ADP + 4-Phospho-L-aspartate in the cytosol. ATP:L-aspartate 4-phosphotransferase (EC 2.7.2.4), encoded by KQ958153_1_91.
- Phosphate + NADP + L-Aspartate4-semialdehyde ⇌ H+ + NADPH + 4-Phospho-L-aspartate in the cytosol. L-Aspartate-4-semialdehyde:NADP+ oxidoreductase (phosphorylating) (EC 1.2.1.11), encoded by KQ958188_1_25.
- Pyruvate + L-Aspartate4-semialdehyde → H2O + H+ + (2S,4S)-4-Hydroxy-2,3,4,5-tetrahydrodipicolinate in the cytosol. L-Aspartate-4-semialdehyde hydro-lyase (adding pyruvate and cyclizing) (EC 4.3.3.7), encoded by KQ958188_1_26.
- H+ + NADH + (2S,4S)-4-Hydroxy-2,3,4,5-tetrahydrodipicolinate → H2O + NAD + tetrahydrodipicolinate in the cytosol. 2,3,4,5-Tetrahydrodipicolinate:NAD+ oxidoreductase (EC 1.17.1.8), encoded by KQ958188_1_24.
- H+ + NADPH + (2S,4S)-4-Hydroxy-2,3,4,5-tetrahydrodipicolinate → H2O + NADP + tetrahydrodipicolinate in the cytosol. 2,3,4,5-Tetrahydrodipicolinate:NADP+ oxidoreductase (EC 1.17.1.8), encoded by KQ958188_1_24.
- H2O + N-acetyl-LL-2,6-diaminopimelate → Acetate + LL-2,6-Diaminopimelate in the cytosol. N6-Acetyl-LL-2,6-diaminoheptanedioate amidohydrolase (EC 3.5.1.47), encoded by KQ958192_1_7.
- LL-2,6-Diaminopimelate ⇌ meso-2,6-Diaminopimelate in the cytosol. LL-2,6-Diaminoheptanedioate 2-epimerase (EC 5.1.1.7), encoded by KQ958161_1_125.
- H+ + meso-2,6-Diaminopimelate → CO2 + L-Lysine in the cytosol. meso-2,6-diaminoheptanedioate carboxy-lyase (L-lysine-forming) (EC 4.1.1.20), no gene assigned.

Genes: KQ958153_1_91, KQ958188_1_25, KQ958188_1_26, KQ958192_1_7, KQ958161_1_125, KQ958188_1_24

Subsystem: L-lysine biosynthesis II